Polyamine metabolism in an organism or community that the file does not name
Subsystem of universe_draft (cdanielmachado/carveme), a genome-scale metabolic model of an organism or community that the file does not name. It holds 5 reactions.
The model file names no subsystems; reactions are grouped by the subsystem or pathway that their identifiers have in BiGG, VMH, KEGG or MetaCyc, so a group may be only a fragment of its pathway.

reaction | equation | compartment | EC | gene rule | PMID
AGDI: Agmatine deiminase, mitochondria | H2O + H+ + Agmatine <-> Ammonium + N-Carbamoylputrescine | mitochondria | 3.5.3.12 | - | -
CMPA: N-carbamoylputrescine amidase | H2O + H+ + N-Carbamoylputrescine <-> CO2 + Ammonium + Putrescine | mitochondria | 3.5.1.53 | - | -
PTOR: Putrescine:oxygen oxidoreductase | H2O + O2 + Putrescine <-> 4-Aminobutanal + Hydrogen peroxide + Ammonium | mitochondria | 1.4.3.6 | - | -
AGDIn: Agmatine deiminase, nucleus | H2O + H+ + Agmatine <-> Ammonium + N-Carbamoylputrescine | nucleus | 3.5.3.12 | - | -
ORDCh: Ornithine decarboxylase, chloroplast | H+ + Ornithine <-> CO2 + Putrescine | chloroplast | 4.1.1.17 | - | -